One subsystem of AGORA2 Clostridioides difficile M68, a genome-scale metabolic model of Clostridioides difficile M68, version 2.01: 9 reactions and 21 genes.

1. 2-dehydro-3-deoxy-6-phosphogalactonate aldolase, EC 4.1.2.21
   2-Dehydro-3-deoxy-D-galactonate 6-phosphate <=> Glyceraldehyde 3-phosphate + Pyruvate  (cytosol)
   Genes: folB [WP_009889257.1] or CDM68_RS07285

2. Tagatose-bisphosphate aldolase, EC 4.1.2.40
   D-Tagatose 1,6-biphosphate <=> Dihydroxyacetone phosphate + Glyceraldehyde 3-phosphate  (cytosol)
   Genes: CDM68_RS15535 or CDM68_RS17830

3. Galactokinase, EC 2.7.1.6
   ATP + D-Galactose => ADP + D-galactopyranose 1-phosphate + proton  (cytosol)

4. Galactose-1-Phosphate Uridylyltransferase, EC 2.7.7.10, 2.7.7.64
   D-galactopyranose 1-phosphate + proton + UTP <=> Diphosphate + UDP-D-galactose(2-)  (cytosol)
   Genes: CDM68_RS06690 or WP_003428205.1

5. UDPglucose 4-Epimerase, EC 5.1.3.2
   UDPglucose <=> UDP-D-galactose(2-)  (cytosol)
   Genes: CDM68_RS13965 or CDM68_RS15960 or galE [WP_003431452.1]

6. UTP-Glucose-1-Phosphate Uridylyltransferase, EC 2.7.7.9
   D-Glucose 1-phosphate + proton + UTP <=> Diphosphate + UDPglucose  (cytosol)
   Genes: CDM68_RS18045 or galU [WP_009890959.1] or CDM68_RS13970 or WP_021388322.1

7. Galactitol-1-phosphate dehydrogenase, EC 1.1.1.251
   Galactitol 1-phosphate + Nicotinamide adenine dinucleotide <=> proton + Nicotinamide adenine dinucleotide - reduced + D-Tagatose 6-phosphate  (cytosol)
   Genes: (WP_021388040.1 or CDM68_RS11660 or WP_003426357.1 or CDM68_RS02725 or CDM68_RS11915 or WP_003430708.1 or CDM68_RS11920) or (WP_021388040.1 or CDM68_RS11660 or WP_003426357.1 or CDM68_RS11915 or CDM68_RS02725 or WP_003430708.1 or CDM68_RS11920)

8. galactitol-1-phosphate:NAD+ oxidoreductase
   Galactitol 1-phosphate + Nicotinamide adenine dinucleotide <=> L-Tagatose 6-phosphate + Nicotinamide adenine dinucleotide - reduced  (cytosol)
   Genes: CDM68_RS11660 or WP_021388040.1 or WP_003430708.1 or CDM68_RS11920 or CDM68_RS02725 or WP_003426357.1 or CDM68_RS11915

9. 1,4-Lactone hydroxyacylhydrolase
   1,4-Lactone + Water <=> 4-Hydroxyacid + proton  (cytosol)
   Genes: WP_003425914.1

Subsystem: Galactose metabolism